Fatty acid biosynthesis (unsaturated) in Homo sapiens
Subsystem of blankName (saracardoso/Metabolic_Models), a genome-scale metabolic model of Homo sapiens. It holds 32 reactions and 15 genes.

1. MAR02305, EC 2.3.1.199
   H+ + malonyl-CoA + oleoyl-CoA => 3-oxo-11-cis-eicosenoyl-CoA + CO2 + CoA  (cytosol)
   Genes: ELOVL5 or ELOVL1 or ELOVL4 or ELOVL3 or ELOVL7 or ELOVL6 or ELOVL2
   Evidence: PMID 10970790
   MetaNetX MNXR103830

2. MAR02307, EC 1.1.1.330
   3-oxo-11-cis-eicosenoyl-CoA + H+ + NADPH => 3(S)-hydroxy-11-cis-eicosenoyl-CoA + NADP+  (cytosol)
   Genes: HSD17B12
   Evidence: PMID 10970790
   MetaNetX MNXR103833

3. MAR02309, EC 4.2.1.134
   3(S)-hydroxy-11-cis-eicosenoyl-CoA => H2O + trans,cis-2,11-eicosadienoyl-CoA  (cytosol)
   Genes: HACD3 or HIGD2A or HACD1 or HACD4 or HACD2
   Evidence: PMID 10970790
   MetaNetX MNXR103834

4. MAR02311, EC 1.3.1.93
   H+ + NADPH + trans,cis-2,11-eicosadienoyl-CoA => (11Z)-eicosenoyl-CoA + NADP+  (cytosol)
   Genes: TECR or TECRL
   Evidence: PMID 10970790
   MetaNetX MNXR103835

5. MAR02315, EC 2.3.1.199
   (11Z)-eicosenoyl-CoA + H+ + malonyl-CoA => 3-oxo-13cis-docosenoyl-CoA + CO2 + CoA  (cytosol)
   Genes: ELOVL5 or ELOVL1 or ELOVL4 or ELOVL3 or ELOVL7 or ELOVL6 or ELOVL2
   Evidence: PMID 10970790
   MetaNetX MNXR103831

6. MAR02317, EC 1.1.1.330
   3-oxo-13cis-docosenoyl-CoA + H+ + NADPH => 3(S)-hydroxy-13-cis-docosenoyl-CoA + NADP+  (cytosol)
   Genes: HSD17B12
   Evidence: PMID 10970790
   MetaNetX MNXR103836

7. MAR02319, EC 4.2.1.134
   3(S)-hydroxy-13-cis-docosenoyl-CoA => H2O + trans,cis-2,13-docosadienoyl-CoA  (cytosol)
   Genes: HACD3 or HIGD2A or HACD1 or HACD4 or HACD2
   Evidence: PMID 10970790
   MetaNetX MNXR103837

8. MAR02321, EC 1.3.1.93
   H+ + NADPH + trans,cis-2,13-docosadienoyl-CoA => (13Z)-docosenoyl-CoA + NADP+  (cytosol)
   Genes: TECR or TECRL
   Evidence: PMID 10970790
   MetaNetX MNXR103838

9. MAR02324, EC 2.3.1.199
   (13Z)-docosenoyl-CoA + H+ + malonyl-CoA => 3-oxo-cis-15-tetracosaenoyl-CoA + CO2 + CoA  (cytosol)
   Genes: ELOVL5 or ELOVL1 or ELOVL4 or ELOVL3 or ELOVL7 or ELOVL6 or ELOVL2
   Evidence: PMID 10970790
   MetaNetX MNXR103832

10. MAR02326, EC 1.1.1.330
   3-oxo-cis-15-tetracosaenoyl-CoA + H+ + NADPH => 3(S)-hydroxy-cis-15-tetracosaenoyl-CoA + NADP+  (cytosol)
   Genes: HSD17B12
   Evidence: PMID 10970790
   MetaNetX MNXR103840

11. MAR02328, EC 4.2.1.134
   3(S)-hydroxy-cis-15-tetracosaenoyl-CoA => H2O + trans,cis-2,15-tetracosadienoyl-CoA  (cytosol)
   Genes: HACD3 or HIGD2A or HACD1 or HACD4 or HACD2
   Evidence: PMID 10970790
   MetaNetX MNXR103841

12. MAR02330, EC 1.3.1.93
   H+ + NADPH + trans,cis-2,15-tetracosadienoyl-CoA => (15Z)-tetracosenoyl-CoA + NADP+  (cytosol)
   Genes: TECR or TECRL
   Evidence: PMID 10970790
   MetaNetX MNXR103842

13. MAR02332, EC 2.3.1.199
   (15Z)-tetracosenoyl-CoA + H+ + malonyl-CoA => 3-oxo-hexacosenoyl-CoA + CO2 + CoA  (cytosol)
   Genes: ELOVL5 or ELOVL1 or ELOVL4 or ELOVL3 or ELOVL7 or ELOVL6 or ELOVL2
   Evidence: PMID 10970790

14. MAR02334, EC 1.1.1.330
   3-oxo-hexacosenoyl-CoA + H+ + NADPH => 3(S)-hydroxy-hexacosenoyl-CoA + NADP+  (cytosol)
   Genes: HSD17B12
   Evidence: PMID 10970790

15. MAR02336, EC 4.2.1.134
   3(S)-hydroxy-hexacosenoyl-CoA => H2O + trans,cis-2,17-hexacosadienoyl-CoA  (cytosol)
   Genes: HACD3 or HIGD2A or HACD1 or HACD4 or HACD2
   Evidence: PMID 10970790

16. MAR02338, EC 1.3.1.93
   H+ + NADPH + trans,cis-2,17-hexacosadienoyl-CoA => hexacosenoyl-CoA + NADP+  (cytosol)
   Genes: TECR or TECRL
   Evidence: PMID 10970790

17. MAR02342, EC 2.3.1.199
   cis-vaccenoyl-CoA + H+ + malonyl-CoA => 3-oxo-13-cis-eicosenoyl-CoA + CO2 + CoA  (cytosol)
   Genes: ELOVL5 or ELOVL1 or ELOVL4 or ELOVL3 or ELOVL7 or ELOVL6 or ELOVL2
   Evidence: PMID 10970790

18. MAR02343, EC 1.1.1.330
   3-oxo-13-cis-eicosenoyl-CoA + H+ + NADPH => 3(S)-hydroxy-13-cis-eicosenoyl-CoA + NADP+  (cytosol)
   Genes: HSD17B12
   Evidence: PMID 10970790

19. MAR02344, EC 4.2.1.134
   3(S)-hydroxy-13-cis-eicosenoyl-CoA => H2O + trans,cis-2,13-eicosadienoyl-CoA  (cytosol)
   Genes: HACD3 or HIGD2A or HACD1 or HACD4 or HACD2
   Evidence: PMID 10970790

20. MAR02345, EC 1.3.1.93
   H+ + NADPH + trans,cis-2,13-eicosadienoyl-CoA => (13Z)-eicosenoyl-CoA + NADP+  (cytosol)
   Genes: TECR or TECRL
   Evidence: PMID 10970790

21. MAR02347, EC 2.3.1.199
   (7Z)-octadecenoyl-CoA + H+ + malonyl-CoA => 3-oxo-9-cis-eicosenoyl-CoA + CO2 + CoA  (cytosol)
   Genes: ELOVL5 or ELOVL1 or ELOVL4 or ELOVL3 or ELOVL7 or ELOVL6 or ELOVL2
   Evidence: PMID 10970790

22. MAR02348, EC 1.1.1.330
   3-oxo-9-cis-eicosenoyl-CoA + H+ + NADPH => 3(S)-hydroxy-9-cis-eicosenoyl-CoA + NADP+  (cytosol)
   Genes: HSD17B12
   Evidence: PMID 10970790

23. MAR02349, EC 4.2.1.134
   3(S)-hydroxy-9-cis-eicosenoyl-CoA => H2O + trans,cis-2,9-eicosadienoyl-CoA  (cytosol)
   Genes: HACD3 or HIGD2A or HACD1 or HACD4 or HACD2
   Evidence: PMID 10970790

24. MAR02350, EC 1.3.1.93
   H+ + NADPH + trans,cis-2,9-eicosadienoyl-CoA => 9-eicosenoyl-CoA + NADP+  (cytosol)
   Genes: TECR or TECRL
   Evidence: PMID 10970790

25. MAR02353, EC 2.3.1.199
   9-eicosenoyl-CoA + H+ + malonyl-CoA => 3-oxo-11cis-docosenoyl-CoA + CO2 + CoA  (cytosol)
   Genes: ELOVL5 or ELOVL1 or ELOVL4 or ELOVL3 or ELOVL7 or ELOVL6 or ELOVL2
   Evidence: PMID 10970790

26. MAR02354, EC 1.1.1.330
   3-oxo-11cis-docosenoyl-CoA + H+ + NADPH => 3(S)-hydroxy-11-cis-docosenoyl-CoA + NADP+  (cytosol)
   Genes: HSD17B12
   Evidence: PMID 10970790

27. MAR02355, EC 4.2.1.134
   3(S)-hydroxy-11-cis-docosenoyl-CoA => H2O + trans,cis-2,11-docosadienoyl-CoA  (cytosol)
   Genes: HACD3 or HIGD2A or HACD1 or HACD4 or HACD2
   Evidence: PMID 10970790

28. MAR02356, EC 1.3.1.93
   H+ + NADPH + trans,cis-2,11-docosadienoyl-CoA => (11Z)-docosenoyl-CoA + NADP+  (cytosol)
   Genes: TECR or TECRL
   Evidence: PMID 10970790

29. MAR02361, EC 2.3.1.199
   (6Z,9Z)-octadecadienoyl-CoA + H+ + malonyl-CoA => 3-oxo-eicosadienoyl-CoA + CO2 + CoA  (cytosol)
   Genes: ELOVL5 or ELOVL1 or ELOVL4 or ELOVL3 or ELOVL7 or ELOVL6 or ELOVL2
   Evidence: PMID 10970790

30. MAR02362, EC 1.1.1.330
   3-oxo-eicosadienoyl-CoA + H+ + NADPH => 3(S)-hydroxy-3-oxo-eicosadienoyl-CoA + NADP+  (cytosol)
   Genes: HSD17B12
   Evidence: PMID 10970790

31. MAR02363, EC 4.2.1.134
   3(S)-hydroxy-3-oxo-eicosadienoyl-CoA => H2O + trans,cis-2,8,11-eicosatrienoyl-CoA  (cytosol)
   Genes: HACD3 or HIGD2A or HACD1 or HACD4 or HACD2
   Evidence: PMID 10970790

32. MAR02364, EC 1.3.1.93
   H+ + NADPH + trans,cis-2,8,11-eicosatrienoyl-CoA => (8Z,11Z)-eicosadienoyl-CoA + NADP+  (cytosol)
   Genes: TECR or TECRL
   Evidence: PMID 10970790

Genes: ELOVL5, ELOVL1, ELOVL4, ELOVL3, ELOVL7, ELOVL6, ELOVL2, HSD17B12, HACD3, HIGD2A, HACD1, HACD4, HACD2, TECR, TECRL